Fatty acid biosynthesis in Aquifex aeolicus VF5
Subsystem of Aquifex_aeolicus_VF5_SEED_model (dengxiao01/model_contorl), a genome-scale metabolic model of Aquifex aeolicus VF5. It holds 30 reactions and 5 genes.
The model file names no subsystems; reactions are grouped by the subsystem or pathway that their identifiers have in BiGG, VMH, KEGG or MetaCyc, so a group may be only a fragment of its pathway.

- NADH + trans-but-2-enoyl-[acp] => Butyryl-ACP + NAD(+) in the cytoplasm. mnxr148726c3 (EC 1.3.1.9, 2.3.1.86), encoded by peg.1085. MetaNetX MNXR148726.
- Butyryl-ACP + Malonyl-acyl-carrierprotein- => CO2 + 3-Oxohexanoyl-[acp] + ACP in the cytoplasm. mnxr149053c3 (EC 2.3.1.179, 2.3.1.180, 2.3.1.41, 2.3.1.85, 2.3.1.86), encoded by peg.1193 and peg.763. MetaNetX MNXR149053.
- NADP(+) + D-3-Hydroxyhexanoyl-[acp] <=> 3-Oxohexanoyl-[acp] + NADPH in the cytoplasm. mnxr152676c3 (EC 1.1.1.100, 2.3.1.85, 2.3.1.86), no gene assigned. MetaNetX MNXR152676.
- malonyl-CoA + ACP <=> CoA + Malonyl-acyl-carrierprotein- in the cytoplasm. mnxr145557c3 (EC 2.3.1.39, 2.3.1.85, 2.3.1.86), encoded by peg.618. MetaNetX MNXR145557.
- Acetyl-ACP + Malonyl-acyl-carrierprotein- => CO2 + acetoacetyl-[acp] + ACP in the cytoplasm. mnxr145327c3 (EC 2.3.1.179, 2.3.1.180, 2.3.1.41, 2.3.1.85, 2.3.1.86), encoded by peg.1193 and peg.763. MetaNetX MNXR145327.
- NADP(+) + (3R)-3-Hydroxybutanoyl-[acyl-carrier protein] <=> acetoacetyl-[acp] + NADPH in the cytoplasm. mnxr152672c3 (EC 1.1.1.-, 1.1.1.100, 2.3.1.85, 2.3.1.86), no gene assigned. KEGG R04533; MetaNetX MNXR152672.
- hexadecanoyl-CoA + ACP <=> CoA + palmitoyl-[acyl-carrier protein] (OLD) in the cytoplasm. mnxr150904c3, encoded by peg.618. MetaNetX MNXR150904.
- acetyl-CoA + ACP <=> CoA + Acetyl-ACP in the cytoplasm. mnxr152849c3 (EC 2.3.1.179, 2.3.1.180, 2.3.1.38, 2.3.1.85, 2.3.1.86), encoded by peg.1193 and peg.763. MetaNetX MNXR152849.
- Dodecanoyl-ACP + Malonyl-acyl-carrierprotein- => CO2 + 3-oxotetradecanoyl-acp + ACP in the cytoplasm. mnxr148953c3 (EC 2.3.1.179, 2.3.1.180, 2.3.1.41, 2.3.1.85, 2.3.1.86), encoded by peg.1193 and peg.763. MetaNetX MNXR148953.
- NADP(+) + (3R)-3-Hydroxytetradecanoyl-[acyl-carrier protein] <=> 3-oxotetradecanoyl-acp + NADPH in the cytoplasm. mnxr152663c3 (EC 1.1.1.100, 2.3.1.85, 2.3.1.86), no gene assigned. MetaNetX MNXR152663.
- Hexanoyl-ACP + Malonyl-acyl-carrierprotein- => CO2 + 3-oxooctanoyl-acp + ACP in the cytoplasm. mnxr149063c3 (EC 2.3.1.179, 2.3.1.180, 2.3.1.41, 2.3.1.85, 2.3.1.86), encoded by peg.1193 and peg.763. MetaNetX MNXR149063.
- NADP(+) + (3R)-3-Hydroxyoctanoyl-[acyl-carrier protein] <=> 3-oxooctanoyl-acp + NADPH in the cytoplasm. mnxr152680c3 (EC 1.1.1.100, 2.3.1.85, 2.3.1.86), no gene assigned. MetaNetX MNXR152680.
- Octanoyl-ACP + Malonyl-acyl-carrierprotein- => CO2 + 3-oxodecanoyl-acp + ACP in the cytoplasm. mnxr149073c3 (EC 2.3.1.179, 2.3.1.180, 2.3.1.41, 2.3.1.85, 2.3.1.86), encoded by peg.1193 and peg.763. MetaNetX MNXR149073.
- NADP(+) + (R)-3-Hydroxydecanoyl-[acyl-carrier protein] <=> 3-oxodecanoyl-acp + NADPH in the cytoplasm. mnxr152656c3 (EC 1.1.1.100, 2.3.1.85, 2.3.1.86), no gene assigned. MetaNetX MNXR152656.
- Decanoyl-ACP + Malonyl-acyl-carrierprotein- => CO2 + 3-oxododecanoyl-acp + ACP in the cytoplasm. mnxr149081c3 (EC 2.3.1.179, 2.3.1.180, 2.3.1.41, 2.3.1.85, 2.3.1.86), encoded by peg.1193 and peg.763. MetaNetX MNXR149081.
- NADP(+) + D-3-Hydroxydodecanoyl-[acp] <=> 3-oxododecanoyl-acp + NADPH in the cytoplasm. mnxr152659c3 (EC 1.1.1.100, 2.3.1.85, 2.3.1.86), no gene assigned. MetaNetX MNXR152659.
- myristoyl-[acyl-carrier protein] + Malonyl-acyl-carrierprotein- => CO2 + 3-oxohexadecanoyl-acp + ACP in the cytoplasm. mnxr149091c3 (EC 2.3.1.179, 2.3.1.180, 2.3.1.41, 2.3.1.85, 2.3.1.86), encoded by peg.1193 and peg.763. MetaNetX MNXR149091.
- NADP(+) + (3R)-3-Hydroxypalmitoyl-[acyl-carrier protein] <=> 3-oxohexadecanoyl-acp + NADPH in the cytoplasm. mnxr152666c3 (EC 1.1.1.100, 2.3.1.85, 2.3.1.86), no gene assigned. MetaNetX MNXR152666.
- NADH + trans-Dodec-2-enoyl-[acp] => Dodecanoyl-ACP + NAD(+) in the cytoplasm. mnxr148945c3 (EC 1.3.1.9, 2.3.1.86), encoded by peg.1085. MetaNetX MNXR148945.
- NADH + (2E)-Hexenoyl-[acp] => Hexanoyl-ACP + NAD(+) in the cytoplasm. mnxr149056c3 (EC 1.3.1.9, 2.3.1.86), encoded by peg.1085. MetaNetX MNXR149056.
- (R)-3-Hydroxydecanoyl-[acyl-carrier protein] <=> trans-Dec-2-enoyl-[acp] + H2O in the cytoplasm. mnxr152619c3 (EC 2.3.1.85, 2.3.1.86, 4.2.1.58, 4.2.1.60, 4.2.1.61), encoded by peg.43. MetaNetX MNXR152619.
- NADH + trans-Dec-2-enoyl-[acp] => Decanoyl-ACP + NAD(+) in the cytoplasm. mnxr149075c3 (EC 1.3.1.9, 2.3.1.86), encoded by peg.1085. MetaNetX MNXR149075.
- trans-Dodec-2-enoyl-[acp] + H2O <=> D-3-Hydroxydodecanoyl-[acp] in the cytoplasm. mnxr152622c3 (EC 2.3.1.85, 2.3.1.86, 4.2.1.58, 4.2.1.59, 4.2.1.60, 4.2.1.61), encoded by peg.43. MetaNetX MNXR152622.
- (3R)-3-Hydroxytetradecanoyl-[acyl-carrier protein] <=> (2E)-Tetradecenoyl-[acp] + H2O in the cytoplasm. mnxr152626c3 (EC 2.3.1.85, 2.3.1.86, 4.2.1.59, 4.2.1.61), encoded by peg.43. MetaNetX MNXR152626.
- NADH + (2E)-Tetradecenoyl-[acp] => myristoyl-[acyl-carrier protein] + NAD(+) in the cytoplasm. mnxr149084c3 (EC 1.3.1.9, 2.3.1.86), encoded by peg.1085. MetaNetX MNXR149084.
- trans-Hexadec-2-enoyl-[acp] + H2O <=> (3R)-3-Hydroxypalmitoyl-[acyl-carrier protein] in the cytoplasm. mnxr152628c3 (EC 2.3.1.-, 2.3.1.85, 2.3.1.86, 4.2.1.59, 4.2.1.61), encoded by peg.43. KEGG R04544; MetaNetX MNXR152628.
- trans-but-2-enoyl-[acp] + H2O <=> (3R)-3-Hydroxybutanoyl-[acyl-carrier protein] in the cytoplasm. mnxr152635c3 (EC 2.3.1.-, 2.3.1.85, 2.3.1.86, 4.2.1.58, 4.2.1.59), encoded by peg.43. KEGG R04428; MetaNetX MNXR152635.
- (2E)-Hexenoyl-[acp] + H2O <=> D-3-Hydroxyhexanoyl-[acp] in the cytoplasm. mnxr152638c3 (EC 2.3.1.85, 2.3.1.86, 4.2.1.58, 4.2.1.59), encoded by peg.43. MetaNetX MNXR152638.
- (3R)-3-Hydroxyoctanoyl-[acyl-carrier protein] <=> (2E)-Octenoyl-[acp] + H2O in the cytoplasm. mnxr152642c3 (EC 2.3.1.85, 2.3.1.86, 4.2.1.58, 4.2.1.59, 4.2.1.61), encoded by peg.43. MetaNetX MNXR152642.
- NADH + (2E)-Octenoyl-[acp] => Octanoyl-ACP + NAD(+) in the cytoplasm. mnxr149066c3 (EC 1.3.1.9, 2.3.1.86), encoded by peg.1085. MetaNetX MNXR149066.